One subsystem of Mus musculus (SchroederLabWSU/ecMMU1868-TPS), a genome-scale metabolic model of Mus musculus: 115 reactions and 51 genes.

1. Galactosylceramidase
   D-Galactosyl-N-Acylsphingosine [lysosome] + Water [lysosome] + 0.123808 prot_P54818 [cytoplasm] => N-Acylsphingosine [lysosome] + D-Glucose [lysosome]
   Genes: Galc

2. HMR 0835
   N-Acetyl-Beta-D-Galactosaminyl-(1->4)-[Alpha-N-Acetylneuraminosyl-(2->3)]-Beta-D-Galactosyl-Beta-D-Glucosyl-(1<->1)-Ceramide Anion [lysosome] + Proton [lysosome] + 0.623384 prot_Q5F1Z8 [cytoplasm] => Gm2A:Gm2-Ganglioside [lysosome]
   Genes: Gm2a

3. Beta-N-Acetylhexosaminidase
   Gm2A:Gm2-Ganglioside [lysosome] + Water [lysosome] + 6.38221 prot_Q3TXR9 [cytoplasm] => N-Acetyl-D-Galactosamine [lysosome] + Alpha-N-Acetylneuraminosyl-(2->3)-Beta-D-Galactosyl-(1->4)-Beta-D-Glucosylceramide [lysosome] + Proton [lysosome]
   Genes: Hexb

4. Beta-N-Acetylhexosaminidase
   Gm2A:Gm2-Ganglioside [lysosome] + Water [lysosome] + 6.46721 prot_F6UV46 [cytoplasm] => N-Acetyl-D-Galactosamine [lysosome] + Alpha-N-Acetylneuraminosyl-(2->3)-Beta-D-Galactosyl-(1->4)-Beta-D-Glucosylceramide [lysosome] + Proton [lysosome]
   Genes: Hexd

5. Beta-N-Acetylhexosaminidase
   Gm2A:Gm2-Ganglioside [lysosome] + Water [lysosome] + 6.32164 prot_Q3THQ0 [cytoplasm] => N-Acetyl-D-Galactosamine [lysosome] + Alpha-N-Acetylneuraminosyl-(2->3)-Beta-D-Galactosyl-(1->4)-Beta-D-Glucosylceramide [lysosome] + Proton [lysosome]
   Genes: Hexa

6. Re2675C2
   Dihydroceramide + Proton + Nicotinamide Adenine Dinucleotide Phosphate - Reduced + Oxygen + 0.912804 prot_standard => N-Acylsphingosine + 2 Water + Nicotinamide Adenine Dinucleotide Phosphate  (cytoplasm)

7. N-Acylsphingosine Galactosyltransferase
   N-Acylsphingosine + 0.912804 prot_standard + Uridine-5'-Diphosphate-D-Galactose => D-Galactosyl-N-Acylsphingosine + Proton + Uridine Diphosphate  (cytoplasm)

8. RE2666C
   D-Galactosyl-N-Acylsphingosine + 0.912804 prot_standard + Uridine-5'-Diphosphate-D-Galactose => Digalactosylceramide + Proton + Uridine Diphosphate  (cytoplasm)

9. UDP-Alpha-D-Galactose:Sphingosine 1-Beta-Galactosyltransferase (reversible)
   Psychosine + Proton + 0.912804 prot_standard + Uridine Diphosphate => Sphingosine + Uridine-5'-Diphosphate-D-Galactose  (cytoplasm)

10. UDP-Alpha-D-Galactose:Sphingosine 1-Beta-Galactosyltransferase
   0.912804 prot_standard + Sphingosine + Uridine-5'-Diphosphate-D-Galactose => Psychosine + Proton + Uridine Diphosphate  (cytoplasm)

11. HMR 0809
   Globoside + 0.912804 prot_standard + Uridine-5'-Diphosphate-D-Galactose => Galactosylgloboside + Proton + Uridine Diphosphate  (cytoplasm)

12. Ganglioside Galactosyltransferase
   Gibberellin A2 + 277.347 prot_Q9Z0F0 + Uridine-5'-Diphosphate-D-Galactose => Gibberellin A1 + Proton + Uridine Diphosphate  (cytoplasm)
   Genes: B3galt4

13. Beta-Galactoside Alpha-2, 3-Sialyltransferase
   Cytidine-5'-Monophosphate-N-Acetyl-Beta-Neuraminate + Gibberellin A1 + 145.102 prot_P54751 => Cytidine 5'-Monophosphate + Gm1B + Proton  (cytoplasm)
   Genes: St3gal1

14. HMR 0822
   Cytidine-5'-Monophosphate-N-Acetyl-Beta-Neuraminate + Gm1B + 0.280884 prot_P70126 => Cytidine 5'-Monophosphate + Gd1C + Proton  (cytoplasm)
   Genes: St8sia5

15. HMR 0823
   Cytidine-5'-Monophosphate-N-Acetyl-Beta-Neuraminate + Gm1B + 1.1466 prot_Q6GTI0 => Cytidine 5'-Monophosphate + N-Acetylneuraminosyl-D-Galactosyl-N-Acetyl-D-Galactosaminyl-(N-Acetylneuraminosyl)-D-Galactosyl-D-Glucosylceramide Dianion + Proton  (cytoplasm)
   Genes: St6galnac5

16. HMR 0839
   Cytidine-5'-Monophosphate-N-Acetyl-Beta-Neuraminate + N-Acetylneuraminosyl-D-Galactosyl-N-Acetyl-D-Galactosaminyl-(N-Acetylneuraminosyl)-D-Galactosyl-D-Glucosylceramide Dianion + 0.280884 prot_P70126 => Cytidine 5'-Monophosphate + Gt1A + Proton  (cytoplasm)
   Genes: St8sia5

17. Alpha-N-Acetylneuraminate Alpha-2, 8-Sialyltransferase
   Cytidine-5'-Monophosphate-N-Acetyl-Beta-Neuraminate + Gt1A + 0.377787 prot_A1E2I1 => Cytidine 5'-Monophosphate + Gq1B + Proton  (cytoplasm)
   Genes: St8sia1

18. Exo-Alpha-Sialidase
   Gq1B + Water + 0.651262 prot_E9Q0P5 => N-Acetylneuraminate + Gt1B  (cytoplasm)
   Genes: Neu2

19. HMR 0846
   Cytidine-5'-Monophosphate-N-Acetyl-Beta-Neuraminate + Gt1B + 0.861034 prot_P70126 => Cytidine 5'-Monophosphate + Gq1B + Proton  (cytoplasm)
   Genes: St8sia5

20. Exo-Alpha-Sialidase
   Gq1B + Water + 5.87416 prot_A0ABA7IXD8 => N-Acetylneuraminate + Gt1B  (cytoplasm)
   Genes: Neu3

21. HMR 0848
   Cytidine-5'-Monophosphate-N-Acetyl-Beta-Neuraminate + Gt1B + 0.0168674 prot_A0A0A6YW64 => Cytidine 5'-Monophosphate + Gq1Balpha + Proton  (cytoplasm)
   Genes: St6galnac6

22. Exo-Alpha-Sialidase
   Gq1B + Water + 0.664203 prot_C5NTX9 => N-Acetylneuraminate + Gt1B  (cytoplasm)
   Genes: Neu4

23. Exo-Alpha-Sialidase
   Gq1B + Water + 0.538539 prot_O35657 => N-Acetylneuraminate + Gt1B  (cytoplasm)
   Genes: Neu1

24. Alpha-N-Acetylneuraminate Alpha-2, 8-Sialyltransferase
   Cytidine-5'-Monophosphate-N-Acetyl-Beta-Neuraminate + N-Acetylneuraminosyl-D-Galactosyl-N-Acetyl-D-Galactosaminyl-(N-Acetylneuraminosyl)-D-Galactosyl-D-Glucosylceramide Dianion + 0.552616 prot_A1E2I1 => Cytidine 5'-Monophosphate + Gt1B + Proton  (cytoplasm)
   Genes: St8sia1

25. HMR 0823
   Cytidine-5'-Monophosphate-N-Acetyl-Beta-Neuraminate + Gm1B + 0.169138 prot_A0A0A6YVT0 => Cytidine 5'-Monophosphate + N-Acetylneuraminosyl-D-Galactosyl-N-Acetyl-D-Galactosaminyl-(N-Acetylneuraminosyl)-D-Galactosyl-D-Glucosylceramide Dianion + Proton  (cytoplasm)
   Genes: St6galnac4

26. HMR 0823
   Cytidine-5'-Monophosphate-N-Acetyl-Beta-Neuraminate + Gm1B + 0.0885802 prot_A0A0A6YW64 => Cytidine 5'-Monophosphate + N-Acetylneuraminosyl-D-Galactosyl-N-Acetyl-D-Galactosaminyl-(N-Acetylneuraminosyl)-D-Galactosyl-D-Glucosylceramide Dianion + Proton  (cytoplasm)
   Genes: St6galnac6

27. HMR 0823
   Cytidine-5'-Monophosphate-N-Acetyl-Beta-Neuraminate + Gm1B + 0.441823 prot_A0A0G2JF56 => Cytidine 5'-Monophosphate + N-Acetylneuraminosyl-D-Galactosyl-N-Acetyl-D-Galactosaminyl-(N-Acetylneuraminosyl)-D-Galactosyl-D-Glucosylceramide Dianion + Proton  (cytoplasm)
   Genes: St6galnac3

28. Beta-Galactoside Alpha-2, 3-Sialyltransferase
   Cytidine-5'-Monophosphate-N-Acetyl-Beta-Neuraminate + Gibberellin A1 + 160.198 prot_Q3V2F4 => Cytidine 5'-Monophosphate + Gm1B + Proton  (cytoplasm)
   Genes: St3gal4

29. Beta-Galactoside Alpha-2, 3-Sialyltransferase
   Cytidine-5'-Monophosphate-N-Acetyl-Beta-Neuraminate + Gibberellin A1 + 33.1991 prot_D3Z3V2 => Cytidine 5'-Monophosphate + Gm1B + Proton  (cytoplasm)
   Genes: St3gal2

30. Beta-Galactosidase
   Gibberellin A1 + Water + 333.185 prot_Q3TZ78 => Gibberellin A2 + D-Galactose  (cytoplasm)
   Genes: Lct

31. Beta-N-Acetylhexosaminidase
   Gibberellin A2 + Water + 6.38221 prot_Q3TXR9 => N-Acetyl-D-Galactosamine + Galactosyl Glucosyl Ceramide  (cytoplasm)
   Genes: Hexb

32. (N-Acetylneuraminyl)-Galactosylglucosylceramide N-Acetylgalactosaminyltransferase
   Galactosyl Glucosyl Ceramide + 0.791803 prot_Q8VDF0 + Uridine-5'-Diphosphate-N-Acetyl-D-Galactosamine => Gibberellin A2 + Proton + Uridine Diphosphate  (cytoplasm)
   Genes: B4galnt1

33. Beta-N-Acetylhexosaminidase
   Gibberellin A2 + Water + 6.46721 prot_F6UV46 => N-Acetyl-D-Galactosamine + Galactosyl Glucosyl Ceramide  (cytoplasm)
   Genes: Hexd

34. Lactosylceramide Alpha-2, 3-Sialyltransferase
   Cytidine-5'-Monophosphate-N-Acetyl-Beta-Neuraminate + Galactosyl Glucosyl Ceramide + 0.261763 prot_A0A0R4J1J3 => Cytidine 5'-Monophosphate + Alpha-N-Acetylneuraminosyl-(2->3)-Beta-D-Galactosyl-(1->4)-Beta-D-Glucosylceramide + Proton  (cytoplasm)
   Genes: St3gal5

35. Exo-Alpha-Sialidase
   Alpha-N-Acetylneuraminosyl-(2->3)-Beta-D-Galactosyl-(1->4)-Beta-D-Glucosylceramide + Water + 0.125954 prot_E9Q0P5 => N-Acetylneuraminate + Galactosyl Glucosyl Ceramide  (cytoplasm)
   Genes: Neu2

36. Lactosylceramide 1, 3-N-Acetyl-Beta-D-Glucosaminyltransferase
   Galactosyl Glucosyl Ceramide + 152.479 prot_Q8BGY6 + Uridine-5'-Diphosphate-N-Acetyl-Alpha-D-Glucosamine => Lactotriaosylceramide + Proton + Uridine Diphosphate  (cytoplasm)
   Genes: B3gnt5

37. Glucosaminylgalactosylglucosylceramide Beta-Galactosyltransferase
   Lactotriaosylceramide + 170.469 prot_O54905 + Uridine-5'-Diphosphate-D-Galactose => D-Glucosylceramide + Proton + Uridine Diphosphate  (cytoplasm)
   Genes: B3galt2

38. Galactoside 2-Alpha-L-Fucosyltransferase
   D-Glucosylceramide + Guanosine-5'-Diphosphate-L-Fucose + 1682.3 prot_O09160 => Fuc-alpha1->2Gal-beta1->3GlcNAc-beta1->3Gal-beta1->4Glc-beta1-1'Cer + Guanosine-5'-Diphosphate + Proton  (cytoplasm)
   Genes: Fut1

39. HMR 0867
   Fuc-alpha1->2Gal-beta1->3GlcNAc-beta1->3Gal-beta1->4Glc-beta1-1'Cer + 1.16762 prot_Z4YLB0 + Uridine-5'-Diphosphate-N-Acetyl-D-Galactosamine => Type Ia Glycolipid + Proton + Uridine Diphosphate  (cytoplasm)
   Genes: Abo

40. 3-Galactosyl-N-Acetylglucosaminide 4-Alpha-L-Fucosyltransferase
   Type Ia Glycolipid + Guanosine-5'-Diphosphate-L-Fucose + 0.912804 prot_standard => (Gal)2 (GalNac)1 (Glc)1 (GlcNac)1 (LFuc)2 (Cer)1 + Guanosine-5'-Diphosphate + Proton  (cytoplasm)

41. 3-Galactosyl-N-Acetylglucosaminide 4-Alpha-L-Fucosyltransferase
   (Gal)3 (Glc)1 (GlcNac)1 (LFuc)2 (Cer)1 + Guanosine-5'-Diphosphate + Proton + 0.912804 prot_standard => Gal-Alpha1->3(Fuc-Alpha1->2)Gal-Beta1->3GlcNac-Beta1->3LacCer + Guanosine-5'-Diphosphate-L-Fucose  (cytoplasm)

42. 3-Galactosyl-N-Acetylglucosaminide 4-Alpha-L-Fucosyltransferase (reversible)
   Gal-Alpha1->3(Fuc-Alpha1->2)Gal-Beta1->3GlcNac-Beta1->3LacCer + Guanosine-5'-Diphosphate-L-Fucose + 0.912804 prot_standard => (Gal)3 (Glc)1 (GlcNac)1 (LFuc)2 (Cer)1 + Guanosine-5'-Diphosphate + Proton  (cytoplasm)

43. Galactoside 2-Alpha-L-Fucosyltransferase
   D-Glucosylceramide + Guanosine-5'-Diphosphate-L-Fucose + 1557.26 prot_Q9JL27 => Fuc-alpha1->2Gal-beta1->3GlcNAc-beta1->3Gal-beta1->4Glc-beta1-1'Cer + Guanosine-5'-Diphosphate + Proton  (cytoplasm)
   Genes: Fut2

44. Fucosylgalactoside 3-Alpha-Galactosyltransferase
   Fuc-alpha1->2Gal-beta1->3GlcNAc-beta1->3Gal-beta1->4Glc-beta1-1'Cer + 1.16762 prot_Z4YLB0 + Uridine-5'-Diphosphate-D-Galactose => Gal-Alpha1->3(Fuc-Alpha1->2)Gal-Beta1->3GlcNac-Beta1->3LacCer + Proton + Uridine Diphosphate  (cytoplasm)
   Genes: Abo

45. 4-Galactosyl-N-Acetylglucosaminide 3-Alpha-L-Fucosyltransferase
   Alpha-N-Acetylneuraminyl-2,3-Beta-D-Galactosyl-1,4-N-Acetyl-Beta-D-Glucosaminyl-1,3-Beta-D-Galactosyl-1,4-D-Glucosylceramide + Guanosine-5'-Diphosphate-L-Fucose + 145.976 prot_O88819 => Iv3-A-Neuac,Iii3-A-Fuc-Nlc4Cer + Guanosine-5'-Diphosphate + Proton  (cytoplasm)
   Genes: Fut9

46. 4-Galactosyl-N-Acetylglucosaminide 3-Alpha-L-Fucosyltransferase
   Alpha-N-Acetylneuraminyl-2,3-Beta-D-Galactosyl-1,4-N-Acetyl-Beta-D-Glucosaminyl-1,3-Beta-D-Galactosyl-1,4-D-Glucosylceramide + Guanosine-5'-Diphosphate-L-Fucose + 154.497 prot_Q11131 => Iv3-A-Neuac,Iii3-A-Fuc-Nlc4Cer + Guanosine-5'-Diphosphate + Proton  (cytoplasm)
   Genes: Fut7

47. 4-Galactosyl-N-Acetylglucosaminide 3-Alpha-L-Fucosyltransferase
   Alpha-N-Acetylneuraminyl-2,3-Beta-D-Galactosyl-1,4-N-Acetyl-Beta-D-Glucosaminyl-1,3-Beta-D-Galactosyl-1,4-D-Glucosylceramide + Guanosine-5'-Diphosphate-L-Fucose + 171.809 prot_Q11127 => Iv3-A-Neuac,Iii3-A-Fuc-Nlc4Cer + Guanosine-5'-Diphosphate + Proton  (cytoplasm)
   Genes: Fut4

48. 4-Galactosyl-N-Acetylglucosaminide 3-Alpha-L-Fucosyltransferase
   Nlc6Cer + Guanosine-5'-Diphosphate-L-Fucose + 0.344229 prot_O88819 => Iii3Fuc-Nlc6Cer + Guanosine-5'-Diphosphate + Proton  (cytoplasm)
   Genes: Fut9

49. 4-Galactosyl-N-Acetylglucosaminide 3-Alpha-L-Fucosyltransferase
   Nlc6Cer + Guanosine-5'-Diphosphate-L-Fucose + 0.740788 prot_Q11127 => Iii3Fuc-Nlc6Cer + Guanosine-5'-Diphosphate + Proton  (cytoplasm)
   Genes: Fut4

50. Glucosaminylgalactosylglucosylceramide Beta-Galactosyltransferase
   Lactotriaosylceramide + 131.92 prot_O54904 + Uridine-5'-Diphosphate-D-Galactose => D-Glucosylceramide + Proton + Uridine Diphosphate  (cytoplasm)
   Genes: B3galt1

51. Glucosaminylgalactosylglucosylceramide Beta-Galactosyltransferase
   Lactotriaosylceramide + 124.875 prot_Q9JI67 + Uridine-5'-Diphosphate-D-Galactose => D-Glucosylceramide + Proton + Uridine Diphosphate  (cytoplasm)
   Genes: B3galt5

52. HMR 0875
   Lactotriaosylceramide + 0.39112 prot_Q05CE5 + Uridine-5'-Diphosphate-D-Galactose => Paragloboside + Proton + Uridine Diphosphate  (cytoplasm)
   Genes: B4galt1

53. Neolactotetraosylceramide Alpha-2, 3-Sialyltransferase
   Paragloboside + Cytidine-5'-Monophosphate-N-Acetyl-Beta-Neuraminate + 0.0267627 prot_A0A338P6H0 => Alpha-N-Acetylneuraminyl-2,3-Beta-D-Galactosyl-1,4-N-Acetyl-Beta-D-Glucosaminyl-1,3-Beta-D-Galactosyl-1,4-D-Glucosylceramide + Cytidine 5'-Monophosphate + Proton  (cytoplasm)
   Genes: St3gal6

54. Alpha-N-Acetylneuraminate Alpha-2, 8-Sialyltransferase
   Alpha-N-Acetylneuraminyl-2,3-Beta-D-Galactosyl-1,4-N-Acetyl-Beta-D-Glucosaminyl-1,3-Beta-D-Galactosyl-1,4-D-Glucosylceramide + Cytidine-5'-Monophosphate-N-Acetyl-Beta-Neuraminate + 0.552616 prot_A1E2I1 => 3',8'-LD1 + Cytidine 5'-Monophosphate + Proton  (cytoplasm)
   Genes: St8sia1

55. N-Acetyllactosaminide Beta-1, 3-N-Acetylglucosaminyltransferase
   Paragloboside + 80.5903 prot_G3UWI7 + Uridine-5'-Diphosphate-N-Acetyl-Alpha-D-Glucosamine => N-Acetyl-D-Glucosaminyl-1,3-Beta-D-Galactosyl-1,4-N-Acetyl-Beta-D-Glucosaminyl-1,3-Beta-D-Galactosyl-1,4-Beta-D-Glucosylceramide + Proton + Uridine Diphosphate  (cytoplasm)
   Genes: B3gnt2

56. HMR 0890
   N-Acetyl-D-Glucosaminyl-1,3-Beta-D-Galactosyl-1,4-N-Acetyl-Beta-D-Glucosaminyl-1,3-Beta-D-Galactosyl-1,4-Beta-D-Glucosylceramide + 0.39112 prot_Q05CE5 + Uridine-5'-Diphosphate-D-Galactose => Nlc6Cer + Proton + Uridine Diphosphate  (cytoplasm)
   Genes: B4galt1

57. HMR 0906
   Nlc6Cer + 3.20423 prot_A2IQH4 + Uridine-5'-Diphosphate-N-Acetyl-Alpha-D-Glucosamine => (Gal)3 (Glc)1 (Glcnac)3 (Cer)1 + Proton + Uridine Diphosphate  (cytoplasm)
   Genes: Gcnt2

58. HMR 0910
   Cytidine-5'-Monophosphate-N-Acetyl-Beta-Neuraminate + Nlc6Cer + 0.0302521 prot_A0A338P6H0 => Vi3Neuac-Nlc6Cer + Cytidine 5'-Monophosphate + Proton  (cytoplasm)
   Genes: St3gal6

59. HMR 0890
   N-Acetyl-D-Glucosaminyl-1,3-Beta-D-Galactosyl-1,4-N-Acetyl-Beta-D-Glucosaminyl-1,3-Beta-D-Galactosyl-1,4-Beta-D-Glucosylceramide + 145.517 prot_B1ASJ2 + Uridine-5'-Diphosphate-D-Galactose => Nlc6Cer + Proton + Uridine Diphosphate  (cytoplasm)
   Genes: B4galt2

60. HMR 0890
   N-Acetyl-D-Glucosaminyl-1,3-Beta-D-Galactosyl-1,4-N-Acetyl-Beta-D-Glucosaminyl-1,3-Beta-D-Galactosyl-1,4-Beta-D-Glucosylceramide + 2.39113 prot_Q3UW35 + Uridine-5'-Diphosphate-D-Galactose => Nlc6Cer + Proton + Uridine Diphosphate  (cytoplasm)
   Genes: B4galt4

61. HMR 0890
   N-Acetyl-D-Glucosaminyl-1,3-Beta-D-Galactosyl-1,4-N-Acetyl-Beta-D-Glucosaminyl-1,3-Beta-D-Galactosyl-1,4-Beta-D-Glucosylceramide + 0.385159 prot_A0A0A6YXE7 + Uridine-5'-Diphosphate-D-Galactose => Nlc6Cer + Proton + Uridine Diphosphate  (cytoplasm)
   Genes: B4galt3

62. N-Acetyllactosaminide Beta-1, 3-N-Acetylglucosaminyltransferase
   Paragloboside + 164.528 prot_Q8BWP8 + Uridine-5'-Diphosphate-N-Acetyl-Alpha-D-Glucosamine => N-Acetyl-D-Glucosaminyl-1,3-Beta-D-Galactosyl-1,4-N-Acetyl-Beta-D-Glucosaminyl-1,3-Beta-D-Galactosyl-1,4-Beta-D-Glucosylceramide + Proton + Uridine Diphosphate  (cytoplasm)
   Genes: B4gat1

63. N-Acetyllactosaminide Beta-1, 3-N-Acetylglucosaminyltransferase
   Paragloboside + 62.5753 prot_Q1RLK6 + Uridine-5'-Diphosphate-N-Acetyl-Alpha-D-Glucosamine => N-Acetyl-D-Glucosaminyl-1,3-Beta-D-Galactosyl-1,4-N-Acetyl-Beta-D-Glucosaminyl-1,3-Beta-D-Galactosyl-1,4-Beta-D-Glucosylceramide + Proton + Uridine Diphosphate  (cytoplasm)
   Genes: B3gnt4

64. N-Acetyllactosaminide Beta-1, 3-N-Acetylglucosaminyltransferase
   Paragloboside + 148.028 prot_Q3UNJ7 + Uridine-5'-Diphosphate-N-Acetyl-Alpha-D-Glucosamine => N-Acetyl-D-Glucosaminyl-1,3-Beta-D-Galactosyl-1,4-N-Acetyl-Beta-D-Glucosaminyl-1,3-Beta-D-Galactosyl-1,4-Beta-D-Glucosylceramide + Proton + Uridine Diphosphate  (cytoplasm)
   Genes: B3gnt3

65. HMR 0875
   Lactotriaosylceramide + 145.517 prot_B1ASJ2 + Uridine-5'-Diphosphate-D-Galactose => Paragloboside + Proton + Uridine Diphosphate  (cytoplasm)
   Genes: B4galt2

66. HMR 0875
   Lactotriaosylceramide + 2.39113 prot_Q3UW35 + Uridine-5'-Diphosphate-D-Galactose => Paragloboside + Proton + Uridine Diphosphate  (cytoplasm)
   Genes: B4galt4

67. HMR 0875
   Lactotriaosylceramide + 0.385159 prot_A0A0A6YXE7 + Uridine-5'-Diphosphate-D-Galactose => Paragloboside + Proton + Uridine Diphosphate  (cytoplasm)
   Genes: B4galt3

68. Exo-Alpha-Sialidase
   Alpha-N-Acetylneuraminosyl-(2->3)-Beta-D-Galactosyl-(1->4)-Beta-D-Glucosylceramide + Water + 0.461147 prot_A0ABA7IXD8 => N-Acetylneuraminate + Galactosyl Glucosyl Ceramide  (cytoplasm)
   Genes: Neu3

69. Exo-Alpha-Sialidase
   Alpha-N-Acetylneuraminosyl-(2->3)-Beta-D-Galactosyl-(1->4)-Beta-D-Glucosylceramide + Water + 0.664203 prot_C5NTX9 => N-Acetylneuraminate + Galactosyl Glucosyl Ceramide  (cytoplasm)
   Genes: Neu4

70. Exo-Alpha-Sialidase
   Alpha-N-Acetylneuraminosyl-(2->3)-Beta-D-Galactosyl-(1->4)-Beta-D-Glucosylceramide + Water + 0.538539 prot_O35657 => N-Acetylneuraminate + Galactosyl Glucosyl Ceramide  (cytoplasm)
   Genes: Neu1

71. (N-Acetylneuraminyl)-Galactosylglucosylceramide N-Acetylgalactosaminyltransferase
   Alpha-N-Acetylneuraminosyl-(2->3)-Beta-D-Galactosyl-(1->4)-Beta-D-Glucosylceramide + 0.791803 prot_Q8VDF0 + Uridine-5'-Diphosphate-N-Acetyl-D-Galactosamine => N-Acetyl-Beta-D-Galactosaminyl-(1->4)-[Alpha-N-Acetylneuraminosyl-(2->3)]-Beta-D-Galactosyl-Beta-D-Glucosyl-(1<->1)-Ceramide Anion + Proton + Uridine Diphosphate  (cytoplasm)
   Genes: B4galnt1

72. Beta-N-Acetylhexosaminidase
   N-Acetyl-Beta-D-Galactosaminyl-(1->4)-[Alpha-N-Acetylneuraminosyl-(2->3)]-Beta-D-Galactosyl-Beta-D-Glucosyl-(1<->1)-Ceramide Anion + Water + 6.38221 prot_Q3TXR9 => N-Acetyl-D-Galactosamine + Alpha-N-Acetylneuraminosyl-(2->3)-Beta-D-Galactosyl-(1->4)-Beta-D-Glucosylceramide  (cytoplasm)
   Genes: Hexb

73. Alpha-N-Acetylneuraminate Alpha-2, 8-Sialyltransferase
   Cytidine-5'-Monophosphate-N-Acetyl-Beta-Neuraminate + Alpha-N-Acetylneuraminosyl-(2->3)-Beta-D-Galactosyl-(1->4)-Beta-D-Glucosylceramide + 0.552616 prot_A1E2I1 => Cytidine 5'-Monophosphate + Gd3 + Proton  (cytoplasm)
   Genes: St8sia1

74. (N-Acetylneuraminyl)-Galactosylglucosylceramide N-Acetylgalactosaminyltransferase
   Gd3 + 0.791803 prot_Q8VDF0 + Uridine-5'-Diphosphate-N-Acetyl-D-Galactosamine => GalNac-Beta1->4(Neuac-Alpha2->8Neuac2->3)Gal-Beta1->4Glc-Beta1->1'Cer + Proton + Uridine Diphosphate  (cytoplasm)
   Genes: B4galnt1

75. Ganglioside Galactosyltransferase
   GalNac-Beta1->4(Neuac-Alpha2->8Neuac2->3)Gal-Beta1->4Glc-Beta1->1'Cer + 143.181 prot_Q9Z0F0 + Uridine-5'-Diphosphate-D-Galactose => Gd1B + Proton + Uridine Diphosphate  (cytoplasm)
   Genes: B3galt4

76. Beta-Galactoside Alpha-2, 3-Sialyltransferase
   Cytidine-5'-Monophosphate-N-Acetyl-Beta-Neuraminate + Gd1B + 0.229463 prot_P54751 => Cytidine 5'-Monophosphate + Gt1B + Proton  (cytoplasm)
   Genes: St3gal1

77. Beta-Galactoside Alpha-2, 3-Sialyltransferase
   Cytidine-5'-Monophosphate-N-Acetyl-Beta-Neuraminate + Gd1B + 0.143264 prot_Q3V2F4 => Cytidine 5'-Monophosphate + Gt1B + Proton  (cytoplasm)
   Genes: St3gal4

78. Beta-Galactoside Alpha-2, 3-Sialyltransferase
   Cytidine-5'-Monophosphate-N-Acetyl-Beta-Neuraminate + Gd1B + 0.203336 prot_D3Z3V2 => Cytidine 5'-Monophosphate + Gt1B + Proton  (cytoplasm)
   Genes: St3gal2

79. Alpha-N-Acetylneuraminate Alpha-2, 8-Sialyltransferase
   Cytidine-5'-Monophosphate-N-Acetyl-Beta-Neuraminate + Gd3 + 0.280884 prot_P70126 => Cytidine 5'-Monophosphate + Gt3 + Proton  (cytoplasm)
   Genes: St8sia5

80. Alpha-N-Acetylneuraminate Alpha-2, 8-Sialyltransferase
   Cytidine-5'-Monophosphate-N-Acetyl-Beta-Neuraminate + Gd3 + 0.10841 prot_A1E2I1 => Cytidine 5'-Monophosphate + Gt3 + Proton  (cytoplasm)
   Genes: St8sia1

81. Beta-N-Acetylhexosaminidase
   N-Acetyl-Beta-D-Galactosaminyl-(1->4)-[Alpha-N-Acetylneuraminosyl-(2->3)]-Beta-D-Galactosyl-Beta-D-Glucosyl-(1<->1)-Ceramide Anion + Water + 6.46721 prot_F6UV46 => N-Acetyl-D-Galactosamine + Alpha-N-Acetylneuraminosyl-(2->3)-Beta-D-Galactosyl-(1->4)-Beta-D-Glucosylceramide  (cytoplasm)
   Genes: Hexd

82. Beta-N-Acetylhexosaminidase
   N-Acetyl-Beta-D-Galactosaminyl-(1->4)-[Alpha-N-Acetylneuraminosyl-(2->3)]-Beta-D-Galactosyl-Beta-D-Glucosyl-(1<->1)-Ceramide Anion + Water + 6.32164 prot_Q3THQ0 => N-Acetyl-D-Galactosamine + Alpha-N-Acetylneuraminosyl-(2->3)-Beta-D-Galactosyl-(1->4)-Beta-D-Glucosylceramide  (cytoplasm)
   Genes: Hexa

83. Ganglioside Galactosyltransferase
   N-Acetyl-Beta-D-Galactosaminyl-(1->4)-[Alpha-N-Acetylneuraminosyl-(2->3)]-Beta-D-Galactosyl-Beta-D-Glucosyl-(1<->1)-Ceramide Anion + 143.181 prot_Q9Z0F0 + Uridine-5'-Diphosphate-D-Galactose => Ganglioside Gm1 + Proton + Uridine Diphosphate  (cytoplasm)
   Genes: B3galt4

84. Beta-Galactosidase
   Ganglioside Gm1 + Water + 3.2317 prot_Q3TZ78 => D-Galactose + N-Acetyl-Beta-D-Galactosaminyl-(1->4)-[Alpha-N-Acetylneuraminosyl-(2->3)]-Beta-D-Galactosyl-Beta-D-Glucosyl-(1<->1)-Ceramide Anion  (cytoplasm)
   Genes: Lct

85. Alpha-N-Acetylneuraminate Alpha-2, 8-Sialyltransferase
   Cytidine-5'-Monophosphate-N-Acetyl-Beta-Neuraminate + N-Acetyl-Beta-D-Galactosaminyl-(1->4)-[Alpha-N-Acetylneuraminosyl-(2->3)]-Beta-D-Galactosyl-Beta-D-Glucosyl-(1<->1)-Ceramide Anion + 0.552616 prot_A1E2I1 => Cytidine 5'-Monophosphate + GalNac-Beta1->4(Neuac-Alpha2->8Neuac2->3)Gal-Beta1->4Glc-Beta1->1'Cer + Proton  (cytoplasm)
   Genes: St8sia1

86. Beta-Galactosidase
   Ganglioside Gm1 + Water + 6.15279 prot_Q8VC60 => D-Galactose + N-Acetyl-Beta-D-Galactosaminyl-(1->4)-[Alpha-N-Acetylneuraminosyl-(2->3)]-Beta-D-Galactosyl-Beta-D-Glucosyl-(1<->1)-Ceramide Anion  (cytoplasm)
   Genes: Glb1l

87. Beta-Galactosidase
   Ganglioside Gm1 + Water + 2031.14 prot_Q3TAW7 => D-Galactose + N-Acetyl-Beta-D-Galactosaminyl-(1->4)-[Alpha-N-Acetylneuraminosyl-(2->3)]-Beta-D-Galactosyl-Beta-D-Glucosyl-(1<->1)-Ceramide Anion  (cytoplasm)
   Genes: Glb1

88. Beta-Galactoside Alpha-2, 3-Sialyltransferase
   Cytidine-5'-Monophosphate-N-Acetyl-Beta-Neuraminate + Ganglioside Gm1 + 1.1777 prot_P54751 => Cytidine 5'-Monophosphate + N-Acetylneuraminosyl-D-Galactosyl-N-Acetyl-D-Galactosaminyl-(N-Acetylneuraminosyl)-D-Galactosyl-D-Glucosylceramide Dianion + Proton  (cytoplasm)
   Genes: St3gal1

89. Beta-Galactoside Alpha-2, 3-Sialyltransferase
   Cytidine-5'-Monophosphate-N-Acetyl-Beta-Neuraminate + Ganglioside Gm1 + 0.0778407 prot_Q3V2F4 => Cytidine 5'-Monophosphate + N-Acetylneuraminosyl-D-Galactosyl-N-Acetyl-D-Galactosaminyl-(N-Acetylneuraminosyl)-D-Galactosyl-D-Glucosylceramide Dianion + Proton  (cytoplasm)
   Genes: St3gal4

90. Beta-Galactoside Alpha-2, 3-Sialyltransferase
   Cytidine-5'-Monophosphate-N-Acetyl-Beta-Neuraminate + Ganglioside Gm1 + 1.50318 prot_D3Z3V2 => Cytidine 5'-Monophosphate + N-Acetylneuraminosyl-D-Galactosyl-N-Acetyl-D-Galactosaminyl-(N-Acetylneuraminosyl)-D-Galactosyl-D-Glucosylceramide Dianion + Proton  (cytoplasm)
   Genes: St3gal2

91. Alpha-N-Acetylneuraminate Alpha-2, 8-Sialyltransferase
   Cytidine-5'-Monophosphate-N-Acetyl-Beta-Neuraminate + Ganglioside Gm1 + 0.369916 prot_A1E2I1 => Cytidine 5'-Monophosphate + Gd1B + Proton  (cytoplasm)
   Genes: St8sia1

92. Beta-N-Acetylhexosaminidase
   Gibberellin A2 + Water + 6.32164 prot_Q3THQ0 => N-Acetyl-D-Galactosamine + Galactosyl Glucosyl Ceramide  (cytoplasm)
   Genes: Hexa

93. Lactosylceramide Alpha-2, 3-Sialyltransferase
   Cytidine-5'-Monophosphate-N-Acetyl-Beta-Neuraminate + Gibberellin A2 + 23.1911 prot_C0J8I2 => Cytidine 5'-Monophosphate + N-Acetyl-Beta-D-Galactosaminyl-(1->4)-[Alpha-N-Acetylneuraminosyl-(2->3)]-Beta-D-Galactosyl-Beta-D-Glucosyl-(1<->1)-Ceramide Anion + Proton  (cytoplasm)
   Genes: St6galnac2

94. Lactosylceramide Alpha-2, 3-Sialyltransferase
   Cytidine-5'-Monophosphate-N-Acetyl-Beta-Neuraminate + Gibberellin A2 + 42.0135 prot_A0A0R4J1J3 => Cytidine 5'-Monophosphate + N-Acetyl-Beta-D-Galactosaminyl-(1->4)-[Alpha-N-Acetylneuraminosyl-(2->3)]-Beta-D-Galactosyl-Beta-D-Glucosyl-(1<->1)-Ceramide Anion + Proton  (cytoplasm)
   Genes: St3gal5

95. Beta-Galactosidase
   Gibberellin A1 + Water + 178.555 prot_Q8VC60 => Gibberellin A2 + D-Galactose  (cytoplasm)
   Genes: Glb1l

96. Beta-Galactosidase
   Gibberellin A1 + Water + 2031.14 prot_Q3TAW7 => Gibberellin A2 + D-Galactose  (cytoplasm)
   Genes: Glb1

97. Lactosylceramide Alpha-2, 3-Sialyltransferase
   Cytidine-5'-Monophosphate-N-Acetyl-Beta-Neuraminate + Gibberellin A1 + 103.007 prot_A0A0R4J1J3 => Cytidine 5'-Monophosphate + Ganglioside Gm1 + Proton  (cytoplasm)
   Genes: St3gal5

98. N-Acylsphingosine Galactosyltransferase
   N-Acylsphingosine [extracellular] + 0.912804 prot_standard [cytoplasm] + Uridine-5'-Diphosphate-D-Galactose [extracellular] => D-Galactosyl-N-Acylsphingosine [extracellular] + Proton [extracellular] + Uridine Diphosphate [extracellular]

99. N-Acylsphingosine Galactosyltransferase
   N-Acylsphingosine [Golgi] + 0.912804 prot_standard [cytoplasm] + Uridine-5'-Diphosphate-D-Galactose [Golgi] => D-Galactosyl-N-Acylsphingosine [Golgi] + Proton [Golgi] + Uridine Diphosphate [Golgi]

100. UDP-GlcNAc:betaGal beta-1,3-N-acetylglucosaminyltransferase 3, Golgi apparatus
   D-Galactosyl-N-Acylsphingosine [Golgi] + 3.53932 prot_Q3TPM8 [cytoplasm] + Uridine-5'-Diphosphate-D-Galactose [Golgi] => Digalactosylceramide [Golgi] + Proton [Golgi] + Uridine Diphosphate [Golgi]
   Genes: B4galt6
   MetaNetX MNXR96195

101. N-Acylsphingosine Galactosyltransferase
   N-Acylsphingosine [nucleus] + 0.912804 prot_standard [cytoplasm] + Uridine-5'-Diphosphate-D-Galactose [nucleus] => D-Galactosyl-N-Acylsphingosine [nucleus] + Proton [nucleus] + Uridine Diphosphate [nucleus]

102. N-Acylsphingosine Galactosyltransferase
   N-Acylsphingosine [endoplasmic_reticulum] + 933.788 prot_Q64676 [cytoplasm] + Uridine-5'-Diphosphate-D-Galactose [endoplasmic_reticulum] => D-Galactosyl-N-Acylsphingosine [endoplasmic_reticulum] + Proton [endoplasmic_reticulum] + Uridine Diphosphate [endoplasmic_reticulum]
   Genes: Ugt8a

103. N-Acylsphingosine Galactosyltransferase
   N-Acylsphingosine [endoplasmic_reticulum] + 4.14955 prot_Q3TPM8 [cytoplasm] + Uridine-5'-Diphosphate-D-Galactose [endoplasmic_reticulum] => D-Galactosyl-N-Acylsphingosine [endoplasmic_reticulum] + Proton [endoplasmic_reticulum] + Uridine Diphosphate [endoplasmic_reticulum]
   Genes: B4galt6

104. Galactosylceramidase
   Psychosine [lysosome] + Water [lysosome] + 0.123808 prot_P54818 [cytoplasm] => D-Galactose [lysosome] + Sphingosine [lysosome]
   Genes: Galc
   MetaNetX MNXR103720

105. Alpha-Galactosidase
   Water + 0.0119597 prot_A2BDV6 + Trihexosyl Ceramide => D-Galactose + Galactosyl Glucosyl Ceramide  (cytoplasm)
   Genes: Gla

106. Globotriaosylceramide 3-Beta-N-Acetylgalactosaminyltransferase
   9678.22 prot_Q920V1 + Trihexosyl Ceramide + Uridine-5'-Diphosphate-N-Acetyl-D-Galactosamine => Globoside + Proton + Uridine Diphosphate  (cytoplasm)
   Genes: B3galnt1

107. Beta-N-Acetylhexosaminidase
   Globoside + Water + 6.38221 prot_Q3TXR9 => N-Acetyl-D-Galactosamine + Trihexosyl Ceramide  (cytoplasm)
   Genes: Hexb

108. Beta-N-Acetylhexosaminidase
   Globoside + Water + 6.46721 prot_F6UV46 => N-Acetyl-D-Galactosamine + Trihexosyl Ceramide  (cytoplasm)
   Genes: Hexd

109. Beta-N-Acetylhexosaminidase
   Globoside + Water + 6.32164 prot_Q3THQ0 => N-Acetyl-D-Galactosamine + Trihexosyl Ceramide  (cytoplasm)
   Genes: Hexa

110. Globoside Alpha-N-Acetylgalactosaminyltransferase
   Globoside + 95343.7 prot_Q8VI38 + Uridine-5'-Diphosphate-N-Acetyl-D-Galactosamine => N-Acetyl-D-galactosaminyl-N-Acetyl-D-galactosaminyl-1,3-D-galactosyl-1,4-D-galactosyl-1,4-D-glucosylceramide + Proton + Uridine Diphosphate  (cytoplasm)
   Genes: Gbgt1

111. Alpha-N-Acetylgalactosaminidase
   N-Acetyl-D-galactosaminyl-N-Acetyl-D-galactosaminyl-1,3-D-galactosyl-1,4-D-galactosyl-1,4-D-glucosylceramide + Water + 0.804959 prot_Q9QWR8 => N-Acetyl-D-Galactosamine + Globoside  (cytoplasm)
   Genes: Naga

112. Globotriaosylceramide 3-Beta-N-Acetylgalactosaminyltransferase
   9678.22 prot_Q920V1 [cytoplasm] + Trihexosyl Ceramide [lysosome] + Uridine-5'-Diphosphate-N-Acetyl-D-Galactosamine [lysosome] => Globoside [lysosome] + Proton [lysosome] + Uridine Diphosphate [lysosome]
   Genes: B3galnt1

113. Beta-N-Acetylhexosaminidase
   Globoside [lysosome] + Water [lysosome] + 6.38221 prot_Q3TXR9 [cytoplasm] => N-Acetyl-D-Galactosamine [lysosome] + Trihexosyl Ceramide [lysosome]
   Genes: Hexb

114. Beta-N-Acetylhexosaminidase
   Globoside [lysosome] + Water [lysosome] + 6.46721 prot_F6UV46 [cytoplasm] => N-Acetyl-D-Galactosamine [lysosome] + Trihexosyl Ceramide [lysosome]
   Genes: Hexd

115. Beta-N-Acetylhexosaminidase
   Globoside [lysosome] + Water [lysosome] + 6.32164 prot_Q3THQ0 [cytoplasm] => N-Acetyl-D-Galactosamine [lysosome] + Trihexosyl Ceramide [lysosome]
   Genes: Hexa

Genes: B4galt6, Galc, Gla, B3galnt1, Hexb, Hexd, Hexa, Gbgt1, Naga, B4galnt1, B3galt4, St3gal1, St3gal4, St3gal2, Lct, Glb1l, Glb1, St3gal5, St8sia5, St6galnac5, St6galnac4, St6galnac6, St6galnac3, Neu2, Neu3, Neu4, Neu1, Gm2a, St8sia1, St6galnac2, B3gnt5, B3galt2, B3galt1, B3galt5, Fut1, Fut2, Abo, B4galt1, B4galt2, B4galt4, B4galt3, St3gal6, Fut9, Fut7, Fut4, B3gnt2, B4gat1, B3gnt4, B3gnt3, Gcnt2, Ugt8a

Subsystem: Glycosphingolipid metabolism